AGORA2 Streptococcus agalactiae GB00084: Fructose and mannose metabolism
Organism: Streptococcus agalactiae GB00084
16 reactions and 24 genes.

1. ATP:erythritol 4-phosphotransferase
   ATP + Erythritol <-> ADP + D-Erythritol 4-phosphate  (cytosol)
   Genes: glpK [WP_000093527.1] or SAG0308_RS114215

2. Fructose-2, 6-Bisphosphate 2-Phosphatase, EC 3.1.3.46
   beta-D-fructofuranose 2,6-bisphosphate(4-) + Water -> D-Fructose 6-phosphate + hydrogenphosphate  (cytosol)
   Genes: SAG0308_RS111015

3. ADP:D-fructose-6-phosphate 1-phosphotransferase
   ADP + D-Fructose 6-phosphate <-> AMP + D-Fructose 1,6-bisphosphate + proton  (cytosol)
   Genes: WP_000065863.1 or SAG0308_RS115050

4. ITP:D-fructose-6-phosphate 1-phosphotransferase
   D-Fructose 6-phosphate + ITP(3-) <-> D-Fructose 1,6-bisphosphate + proton + IDP(3-)  (cytosol)
   Genes: SAG0308_RS113360

5. D-Fructose-6-phosphate D-erythrose-4-phosphate-lyase, EC 4.1.2.22
   D-Fructose 6-phosphate + hydrogenphosphate -> Acetyl phosphate + D-Erythrose 4-phosphate + Water  (cytosol)
   Genes: SAG0308_RS113225

6. Mannose-6-Phosphate Isomerase, EC 5.3.1.8
   D-Mannose 6-phosphate <-> D-Fructose 6-phosphate  (cytosol)
   Genes: WP_001294260.1 or SAG0308_RS112470 or SAG0308_RS112640

7. UTP:D-Fructose-6-Phosphate 1-Phosphotransferase
   D-Fructose 6-phosphate + UTP -> D-Fructose 1,6-bisphosphate + proton + UDP  (cytosol)
   Genes: SAG0308_RS113360

8. Fucokinase, EC 2.7.1.52
   ATP + L-fucose -> ADP + L-Fucose 1-phosphate + proton  (cytosol)
   Genes: SAG0308_RS111085 or WP_000640758.1

9. Rhamnulose-1-phosphate aldolase, EC 4.1.2.19
   L-Rhamnulose 1-phosphate <-> Dihydroxyacetone phosphate + (S)-lactaldehyde  (cytosol)
   Genes: SAG0308_RS113225

10. D-Fructose 1-Phosphate D-Glyceraldehyde-3-Phosphate-Lyase, EC 4.1.2.13
   D-Fructose 1-phosphate <-> Dihydroxyacetone phosphate + D-Glyceraldehyde  (cytosol)
   Genes: SAG0308_RS115090

11. Triokinase, EC 2.7.1.28
   ATP + D-Glyceraldehyde -> ADP + Glyceraldehyde 3-phosphate + proton  (cytosol)
   Genes: SAG0308_RS0110550 or WP_000869911.1 or SAG0308_RS119660 or SAG0308_RS117100

12. salicylaldehyde:NAD+ oxidoreductase
   Water + Nicotinamide adenine dinucleotide + Salicylaldehyde <-> 2 proton + Nicotinamide adenine dinucleotide - reduced + Salicylic acid, o-Hydroxybenzoic acid  (cytosol)
   Genes: WP_000542450.1 or SAG0308_RS117200

13. xylose isomerase, EC 5.3.1.5
   D-glucose <-> D-Fructose  (cytosol)
   Genes: SAG0308_RS114855 or QOR44_RS02235 [WP_000148892.1]

14. Hexokinase (D-Fructose:ATP), EC 2.7.1.1, 2.7.1.4
   ATP + D-Fructose -> ADP + D-Fructose 6-phosphate + proton  (cytosol)
   Genes: WP_000164267.1 or SAG0308_RS112645

15. Ketohexokinase, EC 2.7.1.3
   ATP + D-Fructose -> ADP + D-Fructose 1-phosphate + proton  (cytosol)
   Genes: SAG0308_RS120275

16. UTP:D-Tagatose 6-phosphate 1-phosphotransferase
   D-Tagatose 6-phosphate + UTP <-> proton + D-Tagatose 1,6-biphosphate + UDP  (cytosol)
   Genes: SAG0308_RS113360

Genes: WP_000065863.1, SAG0308_RS115050, glpK, SAG0308_RS114215, SAG0308_RS113225, SAG0308_RS115090, SAG0308_RS111015, SAG0308_RS111085, WP_000640758.1, WP_000164267.1, SAG0308_RS112645, SAG0308_RS113360, SAG0308_RS120275, WP_001294260.1, SAG0308_RS112470, SAG0308_RS112640, WP_000542450.1, SAG0308_RS117200, SAG0308_RS0110550, WP_000869911.1, SAG0308_RS119660, SAG0308_RS117100, SAG0308_RS114855, QOR44_RS02235